AGORA2 Klebsiella oxytoca 10 5248: Heme synthesis
Organism: Klebsiella oxytoca 10 5248
9 reactions and 8 genes.
Reactions are grouped by the subsystem they have in other AGORA2 strains.

- Fe2+ + Protoporphyrin -> 2 H+ + Protoheme in the cytoplasm. Ferrochelatase, Cytosol, encoded by HMPREF9692_RS17600.
- Farnesyl diphosphate + H2O + Protoheme -> Heme O + Diphosphate in the cytoplasm. Heme O synthase (EC 2.5.1.-), encoded by HMPREF9692_RS17955.
- L-Glutamate 1-semialdehyde <-> 5-Amino-4-oxopentanoate in the cytoplasm. glutamate-1-semialdehyde aminotransferase (EC 5.4.3.8), encoded by HMPREF9692_RS19385.
- 2 5-Amino-4-oxopentanoate -> 2 H2O + H+ + Porphobilinogen in the cytoplasm. Porphobilinogen Synthase (EC 4.2.1.24), encoded by HMPREF9692_RS18450.
- H2O + 4 Porphobilinogen -> Hydroxymethylbilane + 4 Ammonium in the cytoplasm. Hydroxymethylbilane Synthase (EC 2.5.1.61, 4.3.1.8), encoded by HMPREF9692_RS24265.
- Hydroxymethylbilane -> H2O + Uroporphyrinogen III in the cytoplasm. Uroporphyrinogen-Iii Synthase (EC 4.2.1.75), encoded by HMPREF9692_RS24270.
- 4 H+ + Uroporphyrinogen III -> 4 CO2 + Coproporphyrinogen III in the cytoplasm. Uroporphyrinogen Decarboxylase (Uroporphyrinogen Iii) (EC 4.1.1.37), encoded by HMPREF9692_RS23320.
- Coproporphyrinogen III + 2 H+ + O2 -> 2 CO2 + 2 H2O + Protoporphyrinogen IX in the cytoplasm. Coproporphyrinogen Oxidase (O2 Required) (EC 1.3.3.3), encoded by HMPREF9692_RS04765.
- UroporphyrinogenI + 4 H+ -> 4 CO2 + Coproporphyrinogen I in the cytoplasm. uroporphyrinogen decarboxylase (uroporphyrinogen I) (EC 4.1.1.37), encoded by HMPREF9692_RS23320.

Genes: HMPREF9692_RS04765, HMPREF9692_RS17600, HMPREF9692_RS19385, HMPREF9692_RS17955, HMPREF9692_RS24265, HMPREF9692_RS18450, HMPREF9692_RS24270, HMPREF9692_RS23320